SRR9205533.asm1 (Gibbons-Lab/2021_microbiome_course_data): Transport, solvent extrusion
Organism: an organism or community that the file does not name
16 reactions and 7 genes.
The model file names no subsystems; reactions are grouped by the subsystem or pathway that their identifiers have in BiGG, VMH, KEGG or MetaCyc, so a group may be only a fragment of its pathway.

- Ampicillin [cytosol] + H+ [periplasm] → Ampicillin [extracellular space] + H+ [cytosol]. Ampicilin  transport out via proton antiport TtgABC system  cytoplasmexternal, encoded by k141_55_413 or (k141_46_71 and k141_56_45 and k141_63_119).
- Ampicillin [periplasm] + H+ [periplasm] → Ampicillin [extracellular space] + H+ [cytosol]. Ampicilin  transport out via proton antiport TtgABC system  periplasmexternal, encoded by k141_55_413 or (k141_46_71 and k141_56_45 and k141_63_119).
- Chloramphenicol [cytosol] + H+ [periplasm] → Chloramphenicol [extracellular space] + H+ [cytosol]. Chloramphenicol extrusion, encoded by k141_55_413 or (k141_46_71 and k141_56_45 and k141_63_119).
- ATP [cytosol] + Chloramphenicol [cytosol] + H2O [cytosol] → ADP [cytosol] + Chloramphenicol [extracellular space] + H+ [cytosol] + Phosphate [cytosol]. Chloramphenicol extrusion via ABC system, encoded by k141_54_391.
- Formaldehyde [cytosol] + H+ [periplasm] → Formaldehyde [extracellular space] + H+ [cytosol]. Formaldehyde extrusion pump, encoded by k141_46_71 and k141_56_47.
- Formaldehyde [cytosol] + H+ [periplasm] → Formaldehyde [periplasm] + H+ [cytosol]. Formaldehyde extrusion  pp, encoded by k141_55_458.
- H+ [periplasm] + Indole [cytosol] → H+ [cytosol] + Indole [extracellular space]. Indole transport out via proton antiport  cytosolexternal, encoded by k141_55_413 or (k141_46_71 and k141_56_45 and k141_63_119).
- H+ [periplasm] + Indole [periplasm] → H+ [cytosol] + Indole [extracellular space]. Indole transport out via proton antiport  periplasmexternal, encoded by k141_55_413 or (k141_46_71 and k141_56_45 and k141_63_119).
- H+ [periplasm] + M-Xylene [cytosol] → H+ [cytosol] + M-Xylene [extracellular space]. M xylene  transport out via proton antiport  cytosolexternal, encoded by k141_55_413 or (k141_46_71 and k141_56_45 and k141_63_119).
- H+ [periplasm] + M-Xylene [periplasm] → H+ [cytosol] + M-Xylene [extracellular space]. M xylene transport out via proton antiport  periplasmexternal, encoded by k141_55_413 or (k141_46_71 and k141_56_45 and k141_63_119).
- ATP [cytosol] + H2O [cytosol] + Phenylethyl alcohol [cytosol] → ADP [cytosol] + H+ [cytosol] + Phenylethyl alcohol [extracellular space] + Phosphate [cytosol]. Phenylethanol extrusiont via ABC system, encoded by k141_54_391.
- H+ [periplasm] + P-methyltoluene [cytosol] → H+ [cytosol] + P-methyltoluene [extracellular space]. P xylene  transport out via proton antiport  cytosolexternal, encoded by k141_55_413 or (k141_46_71 and k141_56_45 and k141_63_119).
- H+ [periplasm] + P-methyltoluene [periplasm] → H+ [cytosol] + P-methyltoluene [extracellular space]. P xylene transport out via proton antiport  periplasmexternal, encoded by k141_55_413 or (k141_46_71 and k141_56_45 and k141_63_119).
- H+ [periplasm] + Toluene [cytosol] → H+ [cytosol] + Toluene [extracellular space]. Toluene  transport out via proton antiport  cytosolexternal, encoded by k141_55_413 or (k141_46_71 and k141_56_45 and k141_63_119).
- H+ [periplasm] + Toluene [periplasm] → H+ [cytosol] + Toluene [extracellular space]. Toluene transport out via proton antiport  periplasmexternal, encoded by k141_55_413 or (k141_46_71 and k141_56_45 and k141_63_119).
- H+ [periplasm] + Tetracycline [cytosol] → H+ [cytosol] + Tetracycline [extracellular space]. Tetracycline transport via TtgABC  system, encoded by k141_55_413 or (k141_46_71 and k141_56_45 and k141_63_119).

Genes: k141_55_413, k141_46_71, k141_56_45, k141_63_119, k141_54_391, k141_56_47, k141_55_458